Gut microbiome atlas model msp_0193: D-Alanine metabolism
Organism: [Clostridium] scindens 1 (metagenomic species pangenome msp_0193)
3 reactions.
The model file names no subsystems; reactions are grouped by the subsystem or pathway that their identifiers have in BiGG, VMH, KEGG or MetaCyc, so a group may be only a fragment of its pathway.

reaction | equation | compartment | EC | gene rule | PMID
rxn00283: L-Alanine racemase | L-Alanine ⇌ D-Alanine | cytosol | 5.1.1.1 | - | -
rxn00851: D-AlanineD-Alanine ligase (ADP-forming) | ATP + 2 D-Alanine → ADP + Phosphate + H+ + Ala-Ala | cytosol | 6.3.2.4 | - | -
rxn06227: D-Alanine:poly(ribitol phosphate) ligase (AMP-forming) | ATP + D-Alanine + (Ribitol phosphate)n ⇌ PPi + AMP + O-D-Alanyl-poly(ribitol phosphate) | cytosol | 6.1.1.13 | - | -